Enterobacter-Hormaechei (paromita98/RECONSTRUCTION-OF-GENOME-SCALE-METABOLIC-MODEL): L-arginine degradation IX (arginine:pyruvate transaminase pathway)
Organism: Enterobacter hormaechei
4 reactions and 8 genes.

- Pyruvate + L-Arginine <-> L-Alanine + 2-Oxo-5-guanidinopentanoate in the cytosol. L-arginine:pyruvate aminotransferase (EC 2.6.1.84), no gene assigned.
- H+ + 2-Oxo-5-guanidinopentanoate -> CO2 + 4-Guanidinobutanal in the cytosol. 2-oxo-5-Guanidinopentanoate carboxy-lyase (EC 4.1.1.75), no gene assigned.
- H2O + NAD + 4-Guanidinobutanal <-> 2 H+ + NADH + 4-Guanidinobutanoate in the cytosol. 4-Guanidinobutanal:NAD+ 1-oxidoreductase (EC 1.2.1.54), encoded by NZ_CP035385_1_1187028_1185559 or NZ_CP035385_1_2208877_2210373 or NZ_CP035385_1_2261560_2263005 or NZ_CP035385_1_2487353_2485905 or NZ_CP035385_1_3870163_3868730 or NZ_CP035385_1_4301117_4299681 or NZ_CP035385_1_4646031_4644496 or NZ_CP035385_1_590638_589175.
- H2O + 4-Guanidinobutanoate -> Urea + GABA in the cytosol. 4-Guanidinobutanoate amidinohydrolase (EC 3.5.3.7), no gene assigned.